Cardiolipin Biosynthesis CL(12:0/16:0/18:0/18:1(9Z)) (PW007215)

Organism: Saccharomyces cerevisiae S288C
Source: YMDB

Proteins
Probable 1-acyl-sn-glycerol-3-phosphate acyltransferase (SLC1, YDL052C, P33333); Glycerol-3-phosphate O-acyltransferase 1 (GPT1, YBL011W, P32784); Glycerol-3-phosphate O-acyltransferase 2 (GPT2, YKR067W, P36148); Lysophospholipid acyltransferase (ALE1, YOR175C, Q08548); CDP-diacylglycerol--glycerol-3-phosphate 3-phosphatidyltransferase (PGS1, YCL004W, P25578); Phosphatidate cytidylyltransferase (CDS1, YBR029C, P38221); Cardiolipin synthase (CRD1, YDL142C, Q07560); Lipase 5 (TGL5, YOR081C, Q12043); Lipase 4 (TGL4, YKR089C, P36165); Phosphatidylglycerophosphatase GEP4, mitochondrial (GEP4, YHR100C, P38812); Taz1p (N1NWI7); Cld1p (N1P9W4); Mitochondrial distribution and morphology protein 35 (MDM35, YKL053C-A, O60200); Mitochondrial distribution and morphology protein 10 (MDM10, YAL010C, P18409); Maintenance of mitochondrial morphology protein 1 (MMM1, YLL006W, P41800); Mitochondrial distribution and morphology protein 34 (MDM34, YGL219C, P53083); Phosphatidate cytidylyltransferase, mitochondrial (TAM41, YGR046W, P53230); Protein UPS1, mitochondrial (UPS1, YLR193C, Q05776); Lysophosphatidic acid:oleoyl-CoA acyltransferase 1 (LOA1, YPR139C, Q06508); Mitochondrial distribution and morphology protein 12 (MDM12, YOL009C, Q92328)

Metabolites
Coenzyme A; Glycerol 3-phosphate; Pyrophosphate; LPA(16:0/0:0); Cytidine triphosphate; Palmityl-CoA; Dihydroxyacetone phosphate; Cytidine monophosphate; NADPH; NADP; hexadec-2-enoyl-CoA; palmitoyl-CoA; hydron; water; phosphate; PA(12:0/16:0); PA(16:0/16:1(9Z)); CL(12:0/16:0/18:0/18:1(9Z)); 1-MLCL(0:0/12:0/16:0/18:0); 2-MLCL(12:0/16:0/18:0/0:0); CDP-DG(12:0/16:0); CDP-DG(18:0/18:1(9Z)); PGP(16:0/16:0); PG(16:0/16:0); Glycerone phosphate

Reactions of these enzymes among the pathway's metabolites
1. PA(12:0/16:0) + Hydrogen Ion + Cytidine triphosphate => Pyrophosphate + CDP-DG(12:0/16:0); enzyme: Phosphatidate cytidylyltransferase (CDS1), Phosphatidate cytidylyltransferase, mitochondrial (TAM41)
2. CDP-DG(12:0/16:0) + Glycerol 3-phosphate => PGP(16:0/16:0) + Hydrogen Ion + Cytidine monophosphate; enzyme: CDP-diacylglycerol--glycerol-3-phosphate 3-phosphatidyltransferase (PGS1)
3. PGP(16:0/16:0) + water => phosphate + PG(16:0/16:0); enzyme: Phosphatidylglycerophosphatase GEP4, mitochondrial (GEP4)
4. PG(16:0/16:0) + CDP-DG(18:0/18:1(9Z)) => Cytidine monophosphate + Hydrogen Ion + CL(12:0/16:0/18:0/18:1(9Z)); enzyme: Cardiolipin synthase (CRD1)
5. CL(12:0/16:0/18:0/18:1(9Z)) => 1-MLCL(0:0/12:0/16:0/18:0); enzyme: Cld1p (N1P9W4)
6. 2-MLCL(12:0/16:0/18:0/0:0) => CL(12:0/16:0/18:0/18:1(9Z)); enzyme: Taz1p (N1NWI7)